# Cardiolipin Biosynthesis CL(8:0/15:0/i-19:0/a-21:0) (SMP0231936)

Organism: Homo sapiens
Category: Metabolite Pathway / Metabolic

## Summary
Cardiolipin (CL) is an important component of the inner mitochondrial membrane where it constitutes about 20% of the total lipid composition. It is essential for the optimal function of numerous enzymes that are involved in mitochondrial energy metabolism (Wikipedia). Cardiolipin biosynthesis occurs mainly in the mitochondria, but there also exists an alternative synthesis route for CDP-diacylglycerol that takes place in the endoplasmic reticulum. This second route may supplement this pathway. All membrane-localized enzymes are coloured dark green in the image. First, dihydroxyacetone phosphate (or glycerone phosphate) from glycolysis is used by the cytosolic enzyme glycerol-3-phosphate dehydrogenase [NAD(+)] to synthesize sn-glycerol 3-phosphate. Second, the mitochondrial outer membrane enzyme glycerol-3-phosphate acyltransferase esterifies an acyl-group to the sn-1 position of sn-glycerol 3-phosphate to form 1-acyl-sn-glycerol 3-phosphate (lysophosphatidic acid or LPA). Third, the enzyme 1-acyl-sn-glycerol-3-phosphate acyltransferase converts LPA into phosphatidic acid (PA or 1,2-diacyl-sn-glycerol 3-phosphate) by esterifying an acyl-group to the sn-2 position of the glycerol backbone. PA is then transferred to the inner mitochondrial membrane to continue cardiolipin synthesis. Fourth, magnesium-dependent phosphatidate cytidylyltransferase catalyzes the conversion of PA into CDP-diacylglycerol. Fifth, CDP-diacylglycerol--glycerol-3-phosphate 3-phosphatidyltransferase synthesizes phosphatidylglycerophosphate (PGP). Sixth, phosphatidylglycerophosphatase and protein-tyrosine phosphatase dephosphorylates PGP to form phosphatidylglycerol (PG). Last, cardiolipin synthase catalyzes the synthesis of cardiolipin by transferring a phosphatidyl group from a second CDP-diacylglycerol to PG. It requires a divalent metal cation cofactor.

## Proteins
Glycerol-3-phosphate dehydrogenase [NAD(+)], cytoplasmic (GPD1, P21695); 1-Acyl-sn-glycerol-3-phosphate acyltransferase epsilon (AGPAT5, Q9NUQ2); Phosphatidate cytidylyltransferase 2 (CDS2, O95674); CDP-diacylglycerol--glycerol-3-phosphate 3-phosphatidyltransferase, mitochondrial (PGS1, Q32NB8); Phosphatidylglycerophosphatase and protein-tyrosine phosphatase 1 (PTPMT1, Q8WUK0); Cardiolipin synthase (CRLS1, Q9UJA2); Glycerol-3-phosphate acyltransferase

## Genes in the diagram
GPAM

## Metabolites
CDP-DG(i-19:0/a-21:0); Coenzyme A; Cytidine monophosphate; Cytidine triphosphate; Dihydroxyacetone phosphate; Glycerol 3-phosphate; Hydrogen Ion; LysoPA(8:0/0:0); NAD; NADH; Octanoyl-CoA; PA(8:0/15:0); Pentadecanoyl-CoA; PG(16:0/16:0); Phosphate; Pyrophosphate; Water

## Reactions among these elements
1. Dihydroxyacetone phosphate + NADH => Glycerol 3-phosphate + NAD; catalysed by Glycerol-3-phosphate dehydrogenase [NAD(+)], cytoplasmic (GPD1)
2. Octanoyl-CoA + Glycerol 3-phosphate => Coenzyme A + LysoPA(8:0/0:0); catalysed by Glycerol-3-phosphate acyltransferase (GPAM)
3. LysoPA(8:0/0:0) + Pentadecanoyl-CoA => Coenzyme A + PA(8:0/15:0); catalysed by 1-Acyl-sn-glycerol-3-phosphate acyltransferase epsilon

## References
PMID 24549054, PMID 7772607, PMID 14702039, PMID 17974005, PMID 15164054, PMID 10997877